Exchange and demand reactions in an organism or community that the file does not name
Subsystem of iHQW-TK_v2 (1) (AlCenme1/SM-GSMM-H.walsbyi), a genome-scale metabolic model of an organism or community that the file does not name. It holds 153 reactions.

Boundary reactions, extracellular space, both ways: Meso-2,6-Diaminoheptanedioate; 2-Dehydro-3-deoxy-D-gluconate; 2-Dehydro-D-gluconate; 2-Phosphoglycolate; 3 AMP; 3 CMP; 4-Aminobutanoate; 4-Aminobenzoate; 4-Hydroxy-benzyl alcohol; 4 Hydroxyphenylacetic acid C8H8O3; 4 Hydroxypentanoate; 4 Oxopentanoate; 5-Methylthio-5-deoxy-D-ribulose 1-phosphate; 6-Phospho-D-gluconate; L-alanine-D-glutamate-meso-2,6-diaminoheptanedioate; L-alanine-L-glutamate; L-Cysteate; N-Carbamoylputrescine; 3 hydroxyhexanoic acid; L Arabinitol; N-Acetyl-D-glucosamine; O-Acetyl-L-serine; R Acetoin; Adenine; Adenosine; Ala L asp L; Ala-L-Thr-L; L-Alanine; Ala-Gln; N-Acetyl-D-glucosamine(anhydrous)N-Acetylmuramic acid; L-Arabinose; Arbutin 6-phosphate; Arbutin; L-Arginine; L-Ascorbate; L-Asparagine; Arsenite; Arsenate; L-Aspartate; R R 2 3 Butanediol; Calcium; Cellulose (n=4 repeating units); Cellobiose; Cys Gly; Choline; Choline sulfate; N,N'-diacetylchitobiose; CMP; Coenzyme A; Co2+; Hydrogen cyanide; L-Cysteine; 2,3-dihydroxybenzoate; Diacetyl; Deoxyribose; D-Fructose 6-phosphate; Flavin adenine dinucleotide oxidized; Fe2+; Iron (Fe3+); Fe(III)dicitrate; Ferrypyoverdine P putida KT2440 specific; Folate; Formamide; D-Fructose; Sn-Glycero-3-phosphoethanolamine; Glycerophosphoglycerol; Sn-Glycero-3-phospho-1-inositol; Glycerophosphoserine; D-Galactarate; Galactitol; D-Glucosamine; D-Glucose; D-Glucarate; D-Glucuronate; L-Glutamine; Gly asn L; Glycine; Gly glu L; Gly-Tyr; Glycerol; Glycolate; Glycylglycine; GMP; Reduced glutathione; Guanine; Hydrogen; H2O; H+; Bicarbonate; Hexanesulfonate; L-Homoserine; L-Isoleucine; D-Lactate; L-Lactate; L-Leucine; D-Lysine; L-Lysine; Maltoheptaose; Maltohexaose; Maltotriose; D-Mannose 1-phosphate; D-Mannose; 2(alpha-D-Mannosyl)-D-glycerate; D-Methionine; L-Methionine; D-Mannitol; Molybdate; Methanesulfonate; Ammonium; Nitrate; O2; Ornithine; Phenylacetaldehyde; Pentanesulfonate; L-Phenylalanine; Phosphate; Propanoyl phosphate; L-Proline; L-Prolinylglycine; Proline-histidine-glutamine tripeptide; Putrescine; Pyoverdine P putida specific; Quinate; D-Ribose; Riboflavin C17H20N4O6; Salmochelin-S4; Salmochelin-S4-Fe-III; Salicin; Selenate; L-Serine; Serine-glutamine-glycine tripeptide; Selenite; Sulfate; Spermidine; L Sorbose C6H12O6; Staphyloferrin A; Sucrose; Thiocyanate; Thiamin; L-Threonine; Thymidine; Trehalose; L-Tyrosine; UDP-N-acetyl-3-O-(1-carboxyvinyl)-D-glucosamine; Undecaprenyl phosphate; Uracil; Urea; L-Valine; D-Xylose; Zinc.

Boundary reactions, extracellular space, both ways: Pyruvate.

Boundary reactions, cytosol, leaves the system: Siroheme.

Boundary reactions, extracellular space, enters the system: Dihydroxyacetone.